One subsystem of Putida_base (Unsaif/metabolic_modelling_advancements), a genome-scale metabolic model of an organism or community that the file does not name: 11 reactions and 9 genes.
The model file names no subsystems; reactions are grouped by the subsystem or pathway that their identifiers have in BiGG, VMH, KEGG or MetaCyc, so a group may be only a fragment of its pathway.

reaction | equation | compartment | EC | gene rule | PMID
Murein D,D-carboxypeptidase (murein5p3p) (periplasm) | H2O + Two linked disacharide pentapeptide and tripeptide murein units (uncrosslinked, middle of chain) => D-Alanine + Two linked disacharide tetrapeptide and tripeptide murein units (uncrosslinked, middle of chain) | periplasm | 3.4.16.4 | NP_744248.1 or NP_746908.1 | -
Murein L,D-carboxypeptidase (murein4p3p) (periplasm) | H2O + Two linked disacharide tetrapeptide and tripeptide murein units (uncrosslinked, middle of chain) => D-Alanine + Two linked disacharide tripeptide murein units (uncrosslinked, middle of chain) | periplasm | 3.4.17.13 | - | -
Murein polymerizing transglycosylase | 2 Undecaprenyl-diphospho-N-acetylmuramoyl-(N-acetylglucosamine)-L-ala-D-glu-meso-2,6-diaminopimeloyl-D-ala-D-ala [cytosol] => 2 H+ [cytosol] + 2 Undecaprenyl diphosphate [cytosol] + Two linked disacharide pentapeptide murein units (uncrosslinked, middle of chain) [periplasm] | several | - | NP_742735.1 or NP_746792.1 or NP_747185.1 or (NP_742735.1 and NP_742763.1) or (NP_742763.1 and NP_746792.1) or (NP_742763.1 and NP_747185.1) | -
Murein crosslinking transpeptidase 1A:(A2pm->D-ala) (periplasm) | Two linked disacharide pentapeptide murein units (uncrosslinked, middle of chain) => D-Alanine + Two disacharide linked murein units, pentapeptide crosslinked tetrapeptide (A2pm->D-ala) (middle of chain) | periplasm | - | NP_743490.1 or NP_746792.1 or NP_746912.1 or NP_747185.1 | -
Murein D,D-carboxypeptidase (murein5px4p) (periplasm) | H2O + Two disacharide linked murein units, pentapeptide crosslinked tetrapeptide (A2pm->D-ala) (middle of chain) => D-Alanine + Two disacharide linked murein units, tetrapeptide corsslinked tetrapeptide (A2pm->D-ala) (middle of chain) | periplasm | 3.4.16.4 | NP_744248.1 or NP_746908.1 | -
Murein crosslinking transpeptidase 1B:(A2pm->A2pm) (periplasm) | Two linked disacharide pentapeptide murein units (uncrosslinked, middle of chain) => D-Alanyl-D-alanine + Two disacharide linked murein units, pentapeptide corsslinked tripeptide (A2pm->A2pm) (middle of chain) | periplasm | - | NP_746792.1 or NP_747185.1 | -
Murein D,D-carboxypeptidase (murein5p5p) (periplasm) | H2O + Two linked disacharide pentapeptide murein units (uncrosslinked, middle of chain) => D-Alanine + Two linked disacharide pentapeptide and tetrapeptide murein units (uncrosslinked, middle of chain) | periplasm | 3.4.16.4 | NP_744248.1 or NP_746908.1 | -
Murein D,D-carboxypeptidase (murein5p4p) (periplasm) | H2O + Two linked disacharide pentapeptide and tetrapeptide murein units (uncrosslinked, middle of chain) => D-Alanine + Two linked disacharide tetrapeptide murein units (uncrosslinked, middle of chain) | periplasm | 3.4.16.4 | NP_744248.1 or NP_746908.1 | -
Murein polymerizing transglycosylase 2 (three linked units) | Undecaprenyl-diphospho-N-acetylmuramoyl-(N-acetylglucosamine)-L-ala-D-glu-meso-2,6-diaminopimeloyl-D-ala-D-ala [cytosol] + Two linked disacharide pentapeptide murein units (uncrosslinked, middle of chain) [periplasm] => H+ [cytosol] + Undecaprenyl diphosphate [cytosol] + Three linked disacharide pentapeptide murein units (uncrosslinked, middle of chain) [periplasm] | several | - | NP_742735.1 or NP_746792.1 or NP_747185.1 or NP_747208.1 or (NP_742735.1 and NP_742763.1) or (NP_742763.1 and NP_746792.1) or (NP_742763.1 and NP_747185.1) | -
Murein crosslinking transpeptidase 1A:(A2pm->D-ala) (periplasm) | Three linked disacharide pentapeptide murein units (uncrosslinked, middle of chain) => 2 D-Alanine + Three disacharide linked murein units (pentapeptide crosslinked tetrapeptide (A2pm->D-ala) tetrapeptide corsslinked tetrapeptide (A2pm->D-ala)) (middle of chain) | periplasm | - | NP_743490.1 or NP_746792.1 or NP_746912.1 or NP_747185.1 | -
Murein D,D-carboxypeptidase (murein5px4px4p) (periplasm) | H2O + Three disacharide linked murein units (pentapeptide crosslinked tetrapeptide (A2pm->D-ala) tetrapeptide corsslinked tetrapeptide (A2pm->D-ala)) (middle of chain) => D-Alanine + Three disacharide linked murein units (tetrapeptide crosslinked tetrapeptide (A2pm->D-ala) & tetrapeptide corsslinked tetrapeptide (A2pm->D-ala)) (middle of chain) | periplasm | 3.4.16.4 | NP_744248.1 or NP_746908.1 | -

Subsystem: Murein Biosynthesis